Fatty acid degradation - Escherichia coli O157:H7 TW14359 (EHEC)
KEGG pathway etw00071
Organism: Escherichia coli O157:H7 TW14359 (EHEC) (Prokaryotes > Bacteria > Enterobacteria > Escherichia)
Genes are placed on KEGG's reference pathway by orthology. The organism may not use every step.
Class: Metabolism > Lipid metabolism

beta-Oxidation (module M00087, complete in this genome):
1) Palmitoyl-CoA => trans-Hexadec-2-enoyl-CoA. Palmitoyl-CoA + FAD <=> trans-Hexadec-2-enoyl-CoA + FADH2 (R01279, EC 1.3.99.-). Catalysed by acyl-CoA dehydrogenase: fadE (ECSP_0253).
2) trans-Hexadec-2-enoyl-CoA <=> (S)-3-Hydroxyhexadecanoyl-CoA. (S)-3-Hydroxyhexadecanoyl-CoA <=> trans-Hexadec-2-enoyl-CoA + H2O (R04738, EC 4.2.1.17). Catalysed by 3-hydroxyacyl-CoA dehydrogenase / enoyl-CoA hydratase / 3-hydroxybutyryl-CoA epimerase: ECSP_3215; 3-hydroxyacyl-CoA dehydrogenase / enoyl-CoA hydratase / 3-hydroxybutyryl-CoA epimerase / enoyl-CoA isomerase: fadB (ECSP_4899).
3) (S)-3-Hydroxyhexadecanoyl-CoA <=> 3-Oxopalmitoyl-CoA. (S)-3-Hydroxyhexadecanoyl-CoA + NAD+ <=> 3-Oxopalmitoyl-CoA + NADH + H+ (R04737, EC 1.1.1.35). Catalysed by 3-hydroxyacyl-CoA dehydrogenase / enoyl-CoA hydratase / 3-hydroxybutyryl-CoA epimerase: ECSP_3215; 3-hydroxyacyl-CoA dehydrogenase / enoyl-CoA hydratase / 3-hydroxybutyryl-CoA epimerase / enoyl-CoA isomerase: fadB.
4) 3-Oxopalmitoyl-CoA <=> Tetradecanoyl-CoA + Acetyl-CoA. Tetradecanoyl-CoA + Acetyl-CoA <=> CoA + 3-Oxopalmitoyl-CoA (R03991, EC 2.3.1.16). Catalysed by acetyl-CoA acyltransferase: fadI (ECSP_3216), fadA (ECSP_4898).
5) Tetradecanoyl-CoA => trans-Tetradec-2-enoyl-CoA. Tetradecanoyl-CoA + FAD <=> trans-Tetradec-2-enoyl-CoA + FADH2 (R03990, EC 1.3.99.-). Catalysed by acyl-CoA dehydrogenase: fadE.
6) trans-Tetradec-2-enoyl-CoA <=> (S)-3-Hydroxytetradecanoyl-CoA. (S)-3-Hydroxytetradecanoyl-CoA <=> trans-Tetradec-2-enoyl-CoA + H2O (R04740, EC 4.2.1.17). Catalysed by 3-hydroxyacyl-CoA dehydrogenase / enoyl-CoA hydratase / 3-hydroxybutyryl-CoA epimerase: ECSP_3215; 3-hydroxyacyl-CoA dehydrogenase / enoyl-CoA hydratase / 3-hydroxybutyryl-CoA epimerase / enoyl-CoA isomerase: fadB.
7) (S)-3-Hydroxytetradecanoyl-CoA <=> 3-Oxotetradecanoyl-CoA. (S)-3-Hydroxytetradecanoyl-CoA + NAD+ <=> 3-Oxotetradecanoyl-CoA + NADH (R04739, EC 1.1.1.35). Catalysed by 3-hydroxyacyl-CoA dehydrogenase / enoyl-CoA hydratase / 3-hydroxybutyryl-CoA epimerase: ECSP_3215; 3-hydroxyacyl-CoA dehydrogenase / enoyl-CoA hydratase / 3-hydroxybutyryl-CoA epimerase / enoyl-CoA isomerase: fadB.
8) 3-Oxotetradecanoyl-CoA <=> Lauroyl-CoA + Acetyl-CoA. Lauroyl-CoA + Acetyl-CoA <=> CoA + 3-Oxotetradecanoyl-CoA (R03858, EC 2.3.1.16). Catalysed by acetyl-CoA acyltransferase: fadI, fadA.
9) Lauroyl-CoA => 2-trans-Dodecenoyl-CoA. Lauroyl-CoA + FAD <=> 2-trans-Dodecenoyl-CoA + FADH2 (R03857, EC 1.3.99.-). Catalysed by acyl-CoA dehydrogenase: fadE.
10) 2-trans-Dodecenoyl-CoA <=> (S)-3-Hydroxydodecanoyl-CoA. (S)-3-Hydroxydodecanoyl-CoA <=> 2-trans-Dodecenoyl-CoA + H2O (R04170, EC 4.2.1.17). Catalysed by 3-hydroxyacyl-CoA dehydrogenase / enoyl-CoA hydratase / 3-hydroxybutyryl-CoA epimerase: ECSP_3215; 3-hydroxyacyl-CoA dehydrogenase / enoyl-CoA hydratase / 3-hydroxybutyryl-CoA epimerase / enoyl-CoA isomerase: fadB.
11) (S)-3-Hydroxydodecanoyl-CoA <=> 3-Oxododecanoyl-CoA. (S)-3-Hydroxydodecanoyl-CoA + NAD+ <=> 3-Oxododecanoyl-CoA + NADH + H+ (R04741, EC 1.1.1.35). Catalysed by 3-hydroxyacyl-CoA dehydrogenase / enoyl-CoA hydratase / 3-hydroxybutyryl-CoA epimerase: ECSP_3215; 3-hydroxyacyl-CoA dehydrogenase / enoyl-CoA hydratase / 3-hydroxybutyryl-CoA epimerase / enoyl-CoA isomerase: fadB.
12) 3-Oxododecanoyl-CoA <=> Decanoyl-CoA + Acetyl-CoA. Decanoyl-CoA + Acetyl-CoA <=> CoA + 3-Oxododecanoyl-CoA (R04742, EC 2.3.1.16). Catalysed by acetyl-CoA acyltransferase: fadI, fadA.
13) Decanoyl-CoA => trans-Dec-2-enoyl-CoA. Decanoyl-CoA + FAD <=> trans-Dec-2-enoyl-CoA + FADH2 (R04754, EC 1.3.99.-). Catalysed by acyl-CoA dehydrogenase: fadE.
14) trans-Dec-2-enoyl-CoA <=> (S)-Hydroxydecanoyl-CoA. (S)-Hydroxydecanoyl-CoA <=> trans-Dec-2-enoyl-CoA + H2O (R04744, EC 4.2.1.17). Catalysed by 3-hydroxyacyl-CoA dehydrogenase / enoyl-CoA hydratase / 3-hydroxybutyryl-CoA epimerase: ECSP_3215; 3-hydroxyacyl-CoA dehydrogenase / enoyl-CoA hydratase / 3-hydroxybutyryl-CoA epimerase / enoyl-CoA isomerase: fadB.
15) (S)-Hydroxydecanoyl-CoA <=> 3-Oxodecanoyl-CoA. Reaction R04743. No gene is listed for this step.
16) 3-Oxodecanoyl-CoA <=> Octanoyl-CoA + Acetyl-CoA. Octanoyl-CoA + Acetyl-CoA <=> CoA + 3-Oxodecanoyl-CoA (R03778, EC 2.3.1.16). Catalysed by acetyl-CoA acyltransferase: fadI, fadA.
17) Octanoyl-CoA => trans-Oct-2-enoyl-CoA. Octanoyl-CoA + FAD <=> trans-Oct-2-enoyl-CoA + FADH2 (R03777, EC 1.3.99.-). Catalysed by acyl-CoA dehydrogenase: fadE.
18) trans-Oct-2-enoyl-CoA <=> (S)-3-Hydroxyoctanoyl-CoA. (S)-3-Hydroxyoctanoyl-CoA <=> trans-Oct-2-enoyl-CoA + H2O (R04746, EC 4.2.1.17). Catalysed by 3-hydroxyacyl-CoA dehydrogenase / enoyl-CoA hydratase / 3-hydroxybutyryl-CoA epimerase: ECSP_3215; 3-hydroxyacyl-CoA dehydrogenase / enoyl-CoA hydratase / 3-hydroxybutyryl-CoA epimerase / enoyl-CoA isomerase: fadB.
19) (S)-3-Hydroxyoctanoyl-CoA <=> 3-Oxooctanoyl-CoA. (S)-3-Hydroxyoctanoyl-CoA + NAD+ <=> 3-Oxooctanoyl-CoA + NADH + H+ (R04745, EC 1.1.1.35). Catalysed by 3-hydroxyacyl-CoA dehydrogenase / enoyl-CoA hydratase / 3-hydroxybutyryl-CoA epimerase: ECSP_3215; 3-hydroxyacyl-CoA dehydrogenase / enoyl-CoA hydratase / 3-hydroxybutyryl-CoA epimerase / enoyl-CoA isomerase: fadB.
20) 3-Oxooctanoyl-CoA <=> Hexanoyl-CoA + Acetyl-CoA. Hexanoyl-CoA + Acetyl-CoA <=> CoA + 3-Oxooctanoyl-CoA (R04747, EC 2.3.1.16). Catalysed by acetyl-CoA acyltransferase: fadI, fadA.
21) Hexanoyl-CoA => trans-Hex-2-enoyl-CoA. Hexanoyl-CoA + FAD <=> trans-Hex-2-enoyl-CoA + FADH2 (R04751, EC 1.3.99.-). Catalysed by acyl-CoA dehydrogenase: fadE.
22) trans-Hex-2-enoyl-CoA <=> (S)-Hydroxyhexanoyl-CoA. (S)-Hydroxyhexanoyl-CoA <=> trans-Hex-2-enoyl-CoA + H2O (R04749, EC 4.2.1.17). Catalysed by 3-hydroxyacyl-CoA dehydrogenase / enoyl-CoA hydratase / 3-hydroxybutyryl-CoA epimerase: ECSP_3215; 3-hydroxyacyl-CoA dehydrogenase / enoyl-CoA hydratase / 3-hydroxybutyryl-CoA epimerase / enoyl-CoA isomerase: fadB.
23) (S)-Hydroxyhexanoyl-CoA <=> 3-Oxohexanoyl-CoA. (S)-Hydroxyhexanoyl-CoA + NAD+ <=> 3-Oxohexanoyl-CoA + NADH + H+ (R04748, EC 1.1.1.35). Catalysed by 3-hydroxyacyl-CoA dehydrogenase / enoyl-CoA hydratase / 3-hydroxybutyryl-CoA epimerase: ECSP_3215; 3-hydroxyacyl-CoA dehydrogenase / enoyl-CoA hydratase / 3-hydroxybutyryl-CoA epimerase / enoyl-CoA isomerase: fadB.
24) 3-Oxohexanoyl-CoA <=> Butanoyl-CoA + Acetyl-CoA. Acetyl-CoA + Butanoyl-CoA <=> CoA + 3-Oxohexanoyl-CoA (R01177, EC 2.3.1.16, 2.3.1.9). Catalysed by acetyl-CoA C-acetyltransferase: yqeF (ECSP_3797); acetyl-CoA acyltransferase: fadI, fadA.
25) Butanoyl-CoA => Crotonoyl-CoA. Butanoyl-CoA + FAD <=> FADH2 + Crotonoyl-CoA (R01175, EC 1.3.99.-). Catalysed by acyl-CoA dehydrogenase: fadE.
26) Crotonoyl-CoA <=> (S)-3-Hydroxybutanoyl-CoA. (S)-3-Hydroxybutanoyl-CoA <=> Crotonoyl-CoA + H2O (R03026, EC 4.2.1.17). Catalysed by 3-hydroxyacyl-CoA dehydrogenase / enoyl-CoA hydratase / 3-hydroxybutyryl-CoA epimerase: ECSP_3215; 3-hydroxyacyl-CoA dehydrogenase / enoyl-CoA hydratase / 3-hydroxybutyryl-CoA epimerase / enoyl-CoA isomerase: fadB.
27) (S)-3-Hydroxybutanoyl-CoA <=> Acetoacetyl-CoA. (S)-3-Hydroxybutanoyl-CoA + NAD+ <=> Acetoacetyl-CoA + NADH + H+ (R01975, EC 1.1.1.35). Catalysed by 3-hydroxyacyl-CoA dehydrogenase / enoyl-CoA hydratase / 3-hydroxybutyryl-CoA epimerase: ECSP_3215; 3-hydroxyacyl-CoA dehydrogenase / enoyl-CoA hydratase / 3-hydroxybutyryl-CoA epimerase / enoyl-CoA isomerase: fadB.
28) Acetoacetyl-CoA <=> Acetyl-CoA. 2 Acetyl-CoA <=> CoA + Acetoacetyl-CoA (R00238, EC 2.3.1.16, 2.3.1.9). Catalysed by acetyl-CoA C-acetyltransferase: yqeF; acetyl-CoA acyltransferase: fadI, fadA.

Further reactions:
  Hexadecanoic acid <=> Palmitoyl-CoA. ATP + Hexadecanoic acid + CoA <=> AMP + Palmitoyl-CoA + Diphosphate (R01280, EC 6.2.1.3). Catalysed by long-chain-fatty-acid---CoA ligase: fadD (ECSP_2377).
  (S)-3-Hydroxybutanoyl-CoA <=> (R)-3-Hydroxybutanoyl-CoA (R03276, EC 5.1.2.3). Catalysed by 3-hydroxyacyl-CoA dehydrogenase / enoyl-CoA hydratase / 3-hydroxybutyryl-CoA epimerase: ECSP_3215; 3-hydroxyacyl-CoA dehydrogenase / enoyl-CoA hydratase / 3-hydroxybutyryl-CoA epimerase / enoyl-CoA isomerase: fadB.
  Acyl-carrier protein + Long-chain fatty acid <=> Long-chain acyl-[acyl-carrier protein]. ATP + Long-chain fatty acid + Acyl-carrier protein <=> AMP + Diphosphate + Long-chain acyl-[acyl-carrier protein] (R01406, EC 6.2.1.20). Catalysed by acyl-[acyl-carrier-protein]-phospholipid O-acyltransferase / long-chain-fatty-acid--[acyl-carrier-protein] ligase: aas (ECSP_3789).
  cis,cis-3,6-Dodecadienoyl-CoA <=> trans,cis-Lauro-2,6-dienoyl-CoA (R04756, EC 5.3.3.8). Catalysed by 3-hydroxyacyl-CoA dehydrogenase / enoyl-CoA hydratase / 3-hydroxybutyryl-CoA epimerase / enoyl-CoA isomerase: fadB.
  Primary alcohol <=> Aldehyde. Primary alcohol + NAD+ <=> Aldehyde + NADH + H+ (R00623, EC 1.1.1.1). Catalysed by S-(hydroxymethyl)glutathione dehydrogenase / alcohol dehydrogenase: frmA (ECSP_0420); acetaldehyde dehydrogenase / alcohol dehydrogenase: adhE (ECSP_1631); alcohol dehydrogenase, propanol-preferring: adhP (ECSP_1962); alcohol dehydrogenase: yiaY (ECSP_4582).
  Oxidized rubredoxin => Reduced rubredoxin. 2 Reduced rubredoxin + NAD+ + H+ <=> 2 Oxidized rubredoxin + NADH (R02000, EC 1.18.1.3). Catalysed by 3-phenylpropionate/trans-cinnamate dioxygenase ferredoxin reductase component: hcaD (ECSP_3486).

Modules complete in this genome:
  beta-Oxidation, acyl-CoA synthesis (M00086)
  beta-Oxidation (M00087)
